# Carbon metabolism - Carlito syrichta (Philippine tarsier)
KEGG pathway csyr01200
Organism: Carlito syrichta (Philippine tarsier) (Eukaryotes > Animals > Mammals > Primates)
Genes are placed on KEGG's reference pathway by orthology. The organism may not use every step.
Class: Pathway map

Carbon metabolism is the most basic aspect of life. This map presents an overall view of central carbon metabolism, where the number of carbons is shown for each compound denoted by a circle, excluding a cofactor (CoA, CoM, THF, or THMPT) that is replaced by an asterisk. The map contains carbon utilization pathways of glycolysis (map00010), pentose phosphate pathway (map00030), and citrate cycle (map00020), and six known carbon fixation pathways (map00710 and map00720) as well as some pathways of methane metabolism (map00680). The six carbon fixation pathways are: (1) reductive pentose phosphate cycle (Calvin cycle) in plants and cyanobacteria that perform oxygenic photosynthesis, (2) reductive citrate cycle in photosynthetic green sulfur bacteria and some chemolithoautotrophs, (3) 3-hydroxypropionate bi-cycle in photosynthetic green nonsulfur bacteria, two variants of 4-hydroxybutyrate pathways in Crenarchaeota called (4) hydroxypropionate-hydroxybutyrate cycle and (5) dicarboxylate-hydroxybutyrate cycle, and (6) reductive acetyl-CoA pathway in methanogenic bacteria.

[Pentose phosphate pathway (Pentose phosphate cycle) (module M00004, complete in this genome)]
(1) beta-D-Glucose 6-phosphate => D-Glucono-1,5-lactone 6-phosphate. beta-D-Glucose 6-phosphate + NADP+ <=> D-Glucono-1,5-lactone 6-phosphate + NADPH + H+ (R02736, EC 1.1.1.363, 1.1.1.49). Catalysed by glucose-6-phosphate 1-dehydrogenase: G6PD (103255499); hexose-6-phosphate dehydrogenase: H6PD (103274437). Alternatively: beta-D-Glucose 6-phosphate + NAD+ <=> D-Glucono-1,5-lactone 6-phosphate + NADH + H+ (R10907, EC 1.1.1.363). Catalysed by glucose-6-phosphate 1-dehydrogenase: G6PD.
(2) D-Glucono-1,5-lactone 6-phosphate => 6-Phospho-D-gluconate. D-Glucono-1,5-lactone 6-phosphate + H2O <=> 6-Phospho-D-gluconate (R02035, EC 3.1.1.31). Catalysed by 6-phosphogluconolactonase: PGLS (103250660); hexose-6-phosphate dehydrogenase: H6PD.
(3) 6-Phospho-D-gluconate => D-Ribulose 5-phosphate. 6-Phospho-D-gluconate + NADP+ <=> D-Ribulose 5-phosphate + CO2 + NADPH + H+ (R01528, EC 1.1.1.44). Catalysed by 6-phosphogluconate dehydrogenase: PGD (103267351). Alternatively: 6-Phospho-D-gluconate + NAD+ <=> D-Ribulose 5-phosphate + CO2 + NADH + H+ (R10221, EC 1.1.1.343). Catalysed by 6-phosphogluconate dehydrogenase: PGD.
(4) D-Ribulose 5-phosphate <=> D-Xylulose 5-phosphate (R01529, EC 5.1.3.1). Catalysed by ribulose-phosphate 3-epimerase: RPE (103251759), 103255979, 103275723.
(5) From the product of step 3: D-Ribulose 5-phosphate <=> D-Ribose 5-phosphate. D-Ribose 5-phosphate <=> D-Ribulose 5-phosphate (R01056, EC 5.3.1.6). Catalysed by ribose 5-phosphate isomerase A: 103265475, 103270066.
(6) D-Ribose 5-phosphate + D-Xylulose 5-phosphate <=> Sedoheptulose 7-phosphate + D-Glyceraldehyde 3-phosphate. Sedoheptulose 7-phosphate + D-Glyceraldehyde 3-phosphate <=> D-Ribose 5-phosphate + D-Xylulose 5-phosphate (R01641, EC 2.2.1.1). Catalysed by transketolase: 103254089, TKTL2 (103254227), 103256143, TKT (103268098).
(7) Sedoheptulose 7-phosphate + D-Glyceraldehyde 3-phosphate <=> D-Erythrose 4-phosphate + D-Fructose 6-phosphate (R08575, EC 2.2.1.2). Catalysed by transaldolase: TALDO1 (103250664).
(8) D-Erythrose 4-phosphate + D-Xylulose 5-phosphate <=> D-Fructose 6-phosphate + D-Glyceraldehyde 3-phosphate. D-Fructose 6-phosphate + D-Glyceraldehyde 3-phosphate <=> D-Erythrose 4-phosphate + D-Xylulose 5-phosphate (R01067, EC 2.2.1.1). Catalysed by transketolase: 103254089, TKTL2, 103256143, TKT.
(9) D-Fructose 6-phosphate <=> alpha-D-Glucose 6-phosphate. alpha-D-Glucose 6-phosphate <=> D-Fructose 6-phosphate (R13199, EC 5.3.1.9). Catalysed by glucose-6-phosphate isomerase: GPI (103269859).
(10) alpha-D-Glucose 6-phosphate <=> beta-D-Glucose 6-phosphate (R02739, EC 5.3.1.9). Catalysed by glucose-6-phosphate isomerase: GPI.

[Glycolysis (Embden-Meyerhof pathway), glucose => pyruvate (module M00001, complete in this genome)]
(1) alpha-D-Glucose => alpha-D-Glucose 6-phosphate. ATP + alpha-D-Glucose <=> ADP + alpha-D-Glucose 6-phosphate (R01786, EC 2.7.1.1, 2.7.1.2). Catalysed by hexokinase: HK3 (103265048), HK2 (103267272), HK1 (103275697), HKDC1 (103275707); glucokinase: GCK (103259589). Alternatively: alpha-D-Glucose + ADP <=> alpha-D-Glucose 6-phosphate + AMP (R09085, EC 2.7.1.147). Catalysed by ADP-dependent glucokinase: ADPGK (103275483).
(2) alpha-D-Glucose 6-phosphate <=> D-Fructose 6-phosphate. Reaction R13199 (GPI), as in step 9 of module M00004.
(3) D-Fructose 6-phosphate => D-Fructose 1,6-bisphosphate. ATP + D-Fructose 6-phosphate <=> ADP + D-Fructose 1,6-bisphosphate (R00756, EC 2.7.1.11). Catalysed by 6-phosphofructokinase 1: PFKP (103254767), PFKL (103258747), PFKM (103271763).
(4) D-Fructose 1,6-bisphosphate <=> Glycerone phosphate + D-Glyceraldehyde 3-phosphate (R01068, EC 4.1.2.13). Catalysed by fructose-bisphosphate aldolase, class I: ALDOB (103267208), ALDOC (103269126), ALDOA (103274194).
(5) Glycerone phosphate <=> D-Glyceraldehyde 3-phosphate. D-Glyceraldehyde 3-phosphate <=> Glycerone phosphate (R01015, EC 5.3.1.1). Catalysed by triosephosphate isomerase (TIM): TPI1 (103265014).
(6) D-Glyceraldehyde 3-phosphate <=> 3-Phospho-D-glyceroyl phosphate. D-Glyceraldehyde 3-phosphate + Orthophosphate + NAD+ <=> 3-Phospho-D-glyceroyl phosphate + NADH + H+ (R01061, EC 1.2.1.12). Catalysed by glyceraldehyde 3-phosphate dehydrogenase (phosphorylating): 103269899.
(7) 3-Phospho-D-glyceroyl phosphate <=> 3-Phospho-D-glycerate. ATP + 3-Phospho-D-glycerate <=> ADP + 3-Phospho-D-glyceroyl phosphate (R01512, EC 2.7.2.3). Catalysed by phosphoglycerate kinase: PGK2 (103257042), PGK1 (103267707).
(8) 3-Phospho-D-glycerate <=> 2-Phospho-D-glycerate. 2-Phospho-D-glycerate <=> 3-Phospho-D-glycerate (R01518, EC 5.4.2.11). Catalysed by 2,3-bisphosphoglycerate-dependent phosphoglycerate mutase: PGAM2 (103259594), 103262926, PGAM1 (103264843).
(9) 2-Phospho-D-glycerate <=> Phosphoenolpyruvate. 2-Phospho-D-glycerate <=> Phosphoenolpyruvate + H2O (R00658, EC 4.2.1.11). Catalysed by enolase 1/2/3: 103251239, ENO3 (103268364), ENO1 (103271486), 103275756; enolase 4: ENO4 (103272189).
(10) Phosphoenolpyruvate => Pyruvate. ATP + Pyruvate <=> ADP + Phosphoenolpyruvate (R00200, EC 2.7.1.40). Catalysed by pyruvate kinase: PKM (103249802); pyruvate kinase isozymes R/L: PKLR (103262621).

[Citrate cycle (TCA cycle, Krebs cycle) (module M00009, complete in this genome)]
(1) Acetyl-CoA + Oxaloacetate <=> Citrate. Citrate + CoA <=> Acetyl-CoA + H2O + Oxaloacetate (R00351, EC 2.3.3.1). Catalysed by citrate synthase: CS (103272734).
(2) Citrate => Isocitrate. Citrate <=> cis-Aconitate + H2O (R01325, EC 4.2.1.3). Catalysed by aconitate hydratase: ACO2 (103249765), ACO1 (103263503). Then: Isocitrate <=> cis-Aconitate + H2O (R01900, EC 4.2.1.3). Catalysed by aconitate hydratase: ACO2, ACO1. Alternatively: Citrate <=> Isocitrate (R01324, EC 4.2.1.3). Catalysed by aconitate hydratase: ACO2, ACO1.
(3) Isocitrate => 2-Oxoglutarate. Isocitrate + NADP+ <=> Oxalosuccinate + NADPH + H+ (R01899, EC 1.1.1.42). Catalysed by isocitrate dehydrogenase: IDH1 (103264693), IDH2 (103267583). Then: Oxalosuccinate <=> 2-Oxoglutarate + CO2 (R00268, EC 1.1.1.42). Catalysed by isocitrate dehydrogenase: IDH1, IDH2. Alternatively: Isocitrate + NADP+ <=> 2-Oxoglutarate + CO2 + NADPH + H+ (R00267, EC 1.1.1.42). Catalysed by isocitrate dehydrogenase: IDH1, IDH2. Alternatively: Isocitrate + NAD+ <=> 2-Oxoglutarate + CO2 + NADH + H+ (R00709, EC 1.1.1.41). Catalysed by isocitrate dehydrogenase (NAD+): IDH3A (103255828), 103256218, IDH3B (103269621), IDH3G (103271587).
(4) 2-Oxoglutarate + Enzyme N6-(lipoyl)lysine => [Dihydrolipoyllysine-residue succinyltransferase] S-succinyldihydrolipoyllysine. 2-Oxoglutarate + Thiamin diphosphate <=> 3-Carboxy-1-hydroxypropyl-ThPP + CO2 (R00621, EC 1.2.4.2). Catalysed by 2-oxoglutarate dehydrogenase E1 component: OGDHL (103257514), OGDH (103269287). Then: 3-Carboxy-1-hydroxypropyl-ThPP + Enzyme N6-(lipoyl)lysine <=> [Dihydrolipoyllysine-residue succinyltransferase] S-succinyldihydrolipoyllysine + Thiamin diphosphate (R03316, EC 1.2.4.2). Catalysed by 2-oxoglutarate dehydrogenase E1 component: OGDHL, OGDH. Alternatively: 2-Oxoglutarate + Enzyme N6-(lipoyl)lysine <=> [Dihydrolipoyllysine-residue succinyltransferase] S-succinyldihydrolipoyllysine + CO2 (R01700, EC 1.2.4.2). Catalysed by 2-oxoglutarate dehydrogenase E1 component: OGDHL, OGDH.
(5) [Dihydrolipoyllysine-residue succinyltransferase] S-succinyldihydrolipoyllysine => Succinyl-CoA + Enzyme N6-(dihydrolipoyl)lysine. Succinyl-CoA + Enzyme N6-(dihydrolipoyl)lysine <=> CoA + [Dihydrolipoyllysine-residue succinyltransferase] S-succinyldihydrolipoyllysine (R02570, EC 2.3.1.61). Catalysed by 2-oxoglutarate dehydrogenase E2 component (dihydrolipoamide succinyltransferase): DLST (103266536).
(6) Enzyme N6-(dihydrolipoyl)lysine => Enzyme N6-(lipoyl)lysine. Enzyme N6-(dihydrolipoyl)lysine + NAD+ <=> Enzyme N6-(lipoyl)lysine + NADH + H+ (R07618, EC 1.8.1.4). Catalysed by dihydrolipoyl dehydrogenase: DLD (103254414), 103257676.
(7) Succinyl-CoA <=> Succinate. GTP + Succinate + CoA <=> GDP + Orthophosphate + Succinyl-CoA (R00432, EC 6.2.1.4). Catalysed by succinyl-CoA synthetase alpha subunit: SUCLG1 (103265793); succinyl-CoA synthetase beta subunit: 103253234, SUCLA2 (103259277). Alternatively: ITP + Succinate + CoA <=> IDP + Orthophosphate + Succinyl-CoA (R00727, EC 6.2.1.4). Catalysed by succinyl-CoA synthetase alpha subunit: SUCLG1; succinyl-CoA synthetase beta subunit: 103253234, SUCLA2.
(8) Succinate <=> Fumarate. Quinone + Succinate <=> Hydroquinone + Fumarate (R02164, EC 1.3.5.1). Catalysed by succinate dehydrogenase (ubiquinone) flavoprotein subunit: SDHA (103275417); succinate dehydrogenase (ubiquinone) iron-sulfur subunit: SDHB (103257385); succinate dehydrogenase (ubiquinone) cytochrome b560 subunit: 103251186, SDHC (103260260); succinate dehydrogenase (ubiquinone) membrane anchor subunit: SDHD (103268018).
(9) Fumarate <=> (S)-Malate. (S)-Malate <=> Fumarate + H2O (R01082, EC 4.2.1.2). Catalysed by fumarate hydratase, class II: FH (103266277).
(10) (S)-Malate <=> Oxaloacetate. (S)-Malate + NAD+ <=> Oxaloacetate + NADH + H+ (R00342, EC 1.1.1.37). Catalysed by malate dehydrogenase: 103252167, MDH1 (103262063); malate dehydrogenase: MDH2 (103260393).

[Glycine cleavage system (module M00621, complete in this genome)]
(1) Glycine + Lipoylprotein <=> [Protein]-S8-aminomethyldihydrolipoyllysine + CO2 (R03425, EC 1.4.4.2). Catalysed by glycine cleavage system P protein (glycine dehydrogenase): GLDC (103262281).
(2) [Protein]-S8-aminomethyldihydrolipoyllysine + Tetrahydrofolate <=> Dihydrolipoylprotein + 5,10-Methylenetetrahydrofolate + Ammonia (R04125, EC 2.1.2.10). Catalysed by glycine cleavage system T protein (aminomethyltransferase): AMT (103265505).
(3) Dihydrolipoylprotein => Lipoylprotein. Dihydrolipoylprotein + NAD+ <=> Lipoylprotein + NADH + H+ (R03815, EC 1.8.1.4). Catalysed by dihydrolipoyl dehydrogenase: DLD, 103257676.
(4) From the substrate of step 2: Glycine + Tetrahydrofolate => Ammonia + 5,10-Methylenetetrahydrofolate. Glycine + Tetrahydrofolate + NAD+ <=> 5,10-Methylenetetrahydrofolate + Ammonia + CO2 + NADH + H+ (R01221, EC 1.4.1.27). Catalysed by glycine cleavage system P protein (glycine dehydrogenase): GLDC; dihydrolipoyl dehydrogenase: DLD, 103257676; glycine cleavage system T protein (aminomethyltransferase): AMT; glycine cleavage system H protein: 103258210, GCSH (103267381).

[Serine biosynthesis, glycerate-3P => serine (module M00020, complete in this genome)]
(1) 3-Phospho-D-glycerate => 3-Phosphonooxypyruvate. 3-Phospho-D-glycerate + NAD+ <=> 3-Phosphonooxypyruvate + NADH + H+ (R01513, EC 1.1.1.95). Catalysed by D-3-phosphoglycerate dehydrogenase / 2-oxoglutarate reductase: 103267155.
(2) 3-Phosphonooxypyruvate => O-Phospho-L-serine. O-Phospho-L-serine + 2-Oxoglutarate <=> 3-Phosphonooxypyruvate + L-Glutamate (R04173, EC 2.6.1.52). Catalysed by phosphoserine aminotransferase: PSAT1 (103258400).
(3) O-Phospho-L-serine => L-Serine. O-Phospho-L-serine + H2O <=> L-Serine + Orthophosphate (R00582, EC 3.1.3.3). Catalysed by phosphoserine phosphatase: PSPH (103272713).

[Propanoyl-CoA metabolism, propanoyl-CoA => succinyl-CoA (module M00741, complete in this genome)]
(1) Propanoyl-CoA => (S)-Methylmalonyl-CoA. ATP + Propanoyl-CoA + HCO3- <=> ADP + Orthophosphate + (S)-Methylmalonyl-CoA (R01859, EC 6.4.1.3). Catalysed by propionyl-CoA carboxylase alpha subunit: PCCA (103266293); propionyl-CoA carboxylase beta subunit: PCCB (103266578).
(2) (S)-Methylmalonyl-CoA => (R)-Methylmalonyl-CoA. (R)-Methylmalonyl-CoA <=> (S)-Methylmalonyl-CoA (R02765, EC 5.1.99.1). Catalysed by methylmalonyl-CoA/ethylmalonyl-CoA epimerase: MCEE (103260989).
(3) (R)-Methylmalonyl-CoA <=> Succinyl-CoA (R00833, EC 5.4.99.2). Catalysed by methylmalonyl-CoA mutase: MMUT (103273613).

[Reductive pentose phosphate cycle (Calvin cycle) (module M00165, partly present)]
(1) CO2 + D-Ribulose 1,5-bisphosphate => 3-Phospho-D-glycerate. Reaction R00024. No gene is listed for this step.
(2) 3-Phospho-D-glycerate <=> 3-Phospho-D-glyceroyl phosphate. Reaction R01512 (PGK2, PGK1), as in step 7 of module M00001.
(3) 3-Phospho-D-glyceroyl phosphate <=> D-Glyceraldehyde 3-phosphate. Reaction R01061 (103269899), as in step 6 of module M00001.
(4) D-Glyceraldehyde 3-phosphate <=> Glycerone phosphate. Reaction R01015 (TPI1), as in step 5 of module M00001.
(5) D-Glyceraldehyde 3-phosphate + Glycerone phosphate <=> D-Fructose 1,6-bisphosphate. Reaction R01068 (ALDOB, ALDOC, ALDOA), as in step 4 of module M00001.
(6) D-Fructose 1,6-bisphosphate => D-Fructose 6-phosphate. D-Fructose 1,6-bisphosphate + H2O <=> D-Fructose 6-phosphate + Orthophosphate (R00762, EC 3.1.3.11). Catalysed by fructose-1,6-bisphosphatase I: FBP1 (103274033), FBP2 (103274034), 103274254.
(7) D-Fructose 6-phosphate + D-Glyceraldehyde 3-phosphate <=> D-Erythrose 4-phosphate + D-Xylulose 5-phosphate. Reaction R01067 (103254089, TKTL2, 103256143, TKT), as in step 8 of module M00004.
(8) D-Erythrose 4-phosphate + Glycerone phosphate => Sedoheptulose 1,7-bisphosphate. Sedoheptulose 1,7-bisphosphate <=> Glycerone phosphate + D-Erythrose 4-phosphate (R01829, EC 4.1.2.13). Catalysed by fructose-bisphosphate aldolase, class I: ALDOB, ALDOC, ALDOA.
(9) From the product of step 7: D-Erythrose 4-phosphate + D-Fructose 6-phosphate <=> Sedoheptulose 7-phosphate + D-Glyceraldehyde 3-phosphate. Reaction R08575 (TALDO1), as in step 7 of module M00004.
(10) From the product of step 8: Sedoheptulose 1,7-bisphosphate => Sedoheptulose 7-phosphate. Reaction R01845. No gene is listed for this step.
(11) Sedoheptulose 7-phosphate + D-Glyceraldehyde 3-phosphate <=> D-Ribose 5-phosphate + D-Xylulose 5-phosphate. Reaction R01641 (103254089, TKTL2, 103256143, TKT), as in step 6 of module M00004.
(12) D-Ribose 5-phosphate <=> D-Ribulose 5-phosphate. Reaction R01056 (103265475, 103270066), as in step 5 of module M00004.
(13) From the product of step 11: D-Xylulose 5-phosphate <=> D-Ribulose 5-phosphate. Reaction R01529 (RPE, 103255979, 103275723), as in step 4 of module M00004.
(14) D-Ribulose 5-phosphate => D-Ribulose 1,5-bisphosphate. Reaction R01523. No gene is listed for this step.

[Photorespiration (module M00532, partly present)]
(1) D-Ribulose 1,5-bisphosphate => 2-Phosphoglycolate + 3-Phospho-D-glycerate. Reaction R03140. No gene is listed for this step.
(2) 2-Phosphoglycolate => Glycolate. 2-Phosphoglycolate + H2O <=> Glycolate + Orthophosphate (R01334, EC 3.1.3.18). Catalysed by phosphoglycolate phosphatase: PGP (103252727).
(3) Glycolate + Oxygen <=> Glyoxylate + Hydrogen peroxide (R00475, EC 1.1.3.15). Catalysed by (S)-2-hydroxy-acid oxidase: HAO2 (103258410), HAO1 (103272355).
(4) Hydrogen peroxide => Oxygen. 2 Hydrogen peroxide <=> Oxygen + 2 H2O (R00009, EC 1.11.1.6). Catalysed by catalase: CAT (103258675).
(5) From the product of step 3: Glyoxylate + L-Glutamate => 2-Oxoglutarate + Glycine. Glycine + 2-Oxoglutarate <=> Glyoxylate + L-Glutamate (R00372, EC 2.6.1.44). Catalysed by alanine-glyoxylate transaminase / (R)-3-amino-2-methylpropionate-pyruvate transaminase: AGXT2 (103264977); alanine-glyoxylate transaminase / serine-glyoxylate transaminase / serine-pyruvate transaminase: AGXT (103256358).
* Alternative to step 5: Glyoxylate => Glycine. L-Alanine + Glyoxylate <=> Pyruvate + Glycine (R00369, EC 2.6.1.44). Catalysed by alanine-glyoxylate transaminase / (R)-3-amino-2-methylpropionate-pyruvate transaminase: AGXT2; alanine-glyoxylate transaminase / serine-glyoxylate transaminase / serine-pyruvate transaminase: AGXT.
(6) Glycine => L-Serine. 5,10-Methylenetetrahydrofolate + Glycine + H2O <=> Tetrahydrofolate + L-Serine (R00945, EC 2.1.2.1). Catalysed by glycine hydroxymethyltransferase: SHMT2 (103256864), SHMT1 (103264924).
(7) L-Serine + Glyoxylate <=> Hydroxypyruvate + Glycine (R00588, EC 2.6.1.45). Catalysed by alanine-glyoxylate transaminase / serine-glyoxylate transaminase / serine-pyruvate transaminase: AGXT.
(8) Hydroxypyruvate => D-Glycerate. Reaction R01388 or R01392. No gene is listed for this step.
(9) D-Glycerate => 3-Phospho-D-glycerate. Reaction R01514. No gene is listed for this step.
(10) From the product of step 7: Glycine => Ammonia. Reaction R01221 (GLDC, DLD, 103257676, AMT, 103258210, GCSH), as in step 4 of module M00621.

[Malonate semialdehyde pathway, propanoyl-CoA => acetyl-CoA (module M00013, partly present)]
(1) Propanoyl-CoA => Propenoyl-CoA. Electron-transferring flavoprotein + Propanoyl-CoA <=> Reduced electron-transferring flavoprotein + Propenoyl-CoA (R04432, EC 1.3.8.1). Catalysed by butyryl-CoA dehydrogenase: ACADS (103276155). Alternatively: Propanoyl-CoA + Oxygen <=> Propenoyl-CoA + Hydrogen peroxide (R12356, EC 1.3.3.6). Catalysed by acyl-CoA oxidase: ACOX3 (103270413), ACOX1 (103272619).
(2) Propenoyl-CoA => 3-Hydroxypropionyl-CoA. 3-Hydroxypropionyl-CoA <=> Propenoyl-CoA + H2O (R03045, EC 4.2.1.17). Catalysed by enoyl-CoA hydratase: ECHS1 (103249258).
(3) 3-Hydroxypropionyl-CoA => 3-Hydroxypropanoate. 3-Hydroxypropanoate + CoA <=> 3-Hydroxypropionyl-CoA + H2O (R03158, EC 3.1.2.4). Catalysed by 3-hydroxyisobutyryl-CoA hydrolase: 103255999.
(4) 3-Hydroxypropanoate => 3-Oxopropanoate. Reaction R01608. No gene is listed for this step.
(5) 3-Oxopropanoate => Acetyl-CoA. 3-Oxopropanoate + CoA + NAD+ <=> Acetyl-CoA + CO2 + NADH + H+ (R00705, EC 1.2.1.18, 1.2.1.27). Catalysed by malonate-semialdehyde dehydrogenase (acetylating) / methylmalonate-semialdehyde dehydrogenase: ALDH6A1 (103253958). Alternatively: 3-Oxopropanoate + CoA + NADP+ <=> Acetyl-CoA + CO2 + NADPH + H+ (R00706, EC 1.2.1.18). Catalysed by malonate-semialdehyde dehydrogenase (acetylating) / methylmalonate-semialdehyde dehydrogenase: ALDH6A1.

[C4-dicarboxylic acid cycle, NAD - malic enzyme type (module M00171, partly present)]
(1) Phosphoenolpyruvate => Oxaloacetate. Reaction R00345. No gene is listed for this step.
(2) Oxaloacetate <=> L-Aspartate. L-Aspartate + 2-Oxoglutarate <=> Oxaloacetate + L-Glutamate (R00355, EC 2.6.1.1). Catalysed by aspartate aminotransferase, cytoplasmic: GOT1 (103256787), GOT1L1 (103274954); aspartate aminotransferase, mitochondrial: GOT2 (103271722).
(3) L-Aspartate <=> Oxaloacetate. Reaction R00355 (GOT1, GOT1L1, GOT2), as in step 2 of module M00171.
(4) Oxaloacetate <=> (S)-Malate. Reaction R00342 (103252167, MDH1, MDH2), as in step 10 of module M00009.
(5) (S)-Malate <=> Pyruvate. (S)-Malate + NAD+ <=> Pyruvate + CO2 + NADH + H+ (R00214, EC 1.1.1.38). Catalysed by malate dehydrogenase (oxaloacetate-decarboxylating): ME2 (103271892).
(6) Pyruvate <=> L-Alanine. L-Alanine + 2-Oxoglutarate <=> Pyruvate + L-Glutamate (R00258, EC 2.6.1.2). Catalysed by alanine transaminase: GPT2 (103257290), GPT (103272486).
(7) L-Alanine <=> Pyruvate. Reaction R00258 (GPT2, GPT), as in step 6 of module M00171.
(8) Pyruvate => Phosphoenolpyruvate. Reaction R00206. No gene is listed for this step.

[Further reactions]
* Crotonoyl-CoA <=> (S)-3-Hydroxybutanoyl-CoA. (S)-3-Hydroxybutanoyl-CoA <=> Crotonoyl-CoA + H2O (R03026, EC 4.2.1.17). Catalysed by enoyl-CoA hydratase: ECHS1.
* Acetoacetyl-CoA <=> Acetyl-CoA. 2 Acetyl-CoA <=> CoA + Acetoacetyl-CoA (R00238, EC 2.3.1.9). Catalysed by acetyl-CoA C-acetyltransferase: ACAT1 (103257605), ACAT2 (103276924).
* (2S)-Ethylmalonyl-CoA <=> (2R)-Ethylmalonyl-CoA (R09979, EC 5.1.99.1). Catalysed by methylmalonyl-CoA/ethylmalonyl-CoA epimerase: MCEE.
* Pyruvate => Oxaloacetate. ATP + Pyruvate + HCO3- <=> ADP + Orthophosphate + Oxaloacetate (R00344, EC 6.4.1.1). Catalysed by pyruvate carboxylase: PC (103268334).
* D-Glycerate => 2-Phospho-D-glycerate. D-Glycerate + ATP <=> 2-Phospho-D-glycerate + ADP (R08572, EC 2.7.1.165). Catalysed by glycerate 2-kinase: GLYCTK (103255933).
* Acetate => Acetyl-CoA. ATP + Acetate + CoA <=> AMP + Diphosphate + Acetyl-CoA (R00235, EC 6.2.1.1). Catalysed by acetyl-CoA synthetase: ACSS1 (103271166), ACSS2 (103272799).
* Glycerone => Glycerone phosphate. ATP + Glycerone <=> ADP + Glycerone phosphate (R01011, EC 2.7.1.29). Catalysed by triose/dihydroxyacetone kinase / FAD-AMP lyase (cyclizing): TKFC (103249426).
* (S)-Malate <=> Pyruvate + CO2. (S)-Malate + NADP+ <=> Pyruvate + CO2 + NADPH + H+ (R00216, EC 1.1.1.40). Catalysed by malate dehydrogenase (oxaloacetate-decarboxylating)(NADP+): ME1 (103260462), 103272372.
* D-Ribose 5-phosphate <=> 5-Phospho-alpha-D-ribose 1-diphosphate. ATP + D-Ribose 5-phosphate <=> AMP + 5-Phospho-alpha-D-ribose 1-diphosphate (R01049, EC 2.7.6.1). Catalysed by ribose-phosphate pyrophosphokinase: 103257225, 103260720, 103275030, PRPS1 (103275447).
* 2-Oxoglutarate <=> L-Glutamate. L-Glutamate + NADP+ + H2O <=> 2-Oxoglutarate + Ammonia + NADPH + H+ (R00248, EC 1.4.1.3). Catalysed by glutamate dehydrogenase (NAD(P)+): GLUD1 (103262491).
* Pyruvate => Acetyl-CoA. Pyruvate + CoA + NAD+ <=> Acetyl-CoA + CO2 + NADH + H+ (R00209, EC 1.2.1.104). Catalysed by pyruvate dehydrogenase E1 component subunit alpha: 103256059, PDHA1 (103265992); pyruvate dehydrogenase E1 component subunit beta: PDHB (103260877); dihydrolipoyl dehydrogenase: DLD, 103257676; pyruvate dehydrogenase E2 component (dihydrolipoyllysine-residue acetyltransferase): DLAT (103268023).
* Butanoyl-CoA => Crotonoyl-CoA. Butanoyl-CoA + FAD <=> FADH2 + Crotonoyl-CoA (R01175, EC 1.3.3.6, 1.3.8.1). Catalysed by acyl-CoA oxidase: ACOX3, ACOX1; butyryl-CoA dehydrogenase: ACADS.
* 2-Oxoglutarate => Succinyl-CoA. 2-Oxoglutarate + CoA + NAD+ <=> Succinyl-CoA + CO2 + NADH + H+ (R08549, EC 1.2.1.105). Catalysed by 2-oxoglutarate dehydrogenase E1 component: OGDHL, OGDH; dihydrolipoyl dehydrogenase: DLD, 103257676; 2-oxoglutarate dehydrogenase E2 component (dihydrolipoamide succinyltransferase): DLST.
* alpha-D-Glucose 6-phosphate <=> beta-D-Fructose 6-phosphate (R02740, EC 5.3.1.9). Catalysed by glucose-6-phosphate isomerase: GPI.
* L-Serine => Ammonia + Pyruvate. L-Serine <=> Pyruvate + Ammonia (R00220, EC 4.3.1.17, 4.3.1.19). Catalysed by L-serine/L-threonine ammonia-lyase: 103270462, SDSL (103270467).
* Ammonia => Carbamoyl phosphate. 2 ATP + Ammonia + CO2 + H2O <=> 2 ADP + Orthophosphate + Carbamoyl phosphate (R00149, EC 6.3.4.16). Catalysed by carbamoyl-phosphate synthase (ammonia): CPS1 (103265850).
* D-Gluconic acid => 6-Phospho-D-gluconate. ATP + D-Gluconic acid <=> ADP + 6-Phospho-D-gluconate (R01737, EC 2.7.1.12). Catalysed by gluconokinase: IDNK (103275129).
* Formaldehyde => Formate. S-Formylglutathione + H2O <=> Formate + Glutathione (R00527, EC 3.1.2.12). Catalysed by S-formylglutathione hydrolase: ESD (103267128).
* Formaldehyde => Formate. S-(Hydroxymethyl)glutathione + NAD+ <=> S-Formylglutathione + NADH + H+ (R06983, EC 1.1.1.284). Catalysed by S-(hydroxymethyl)glutathione dehydrogenase / alcohol dehydrogenase: 103270912, 103272380.
* D-Glucono-1,5-lactone => D-Gluconic acid. D-Glucono-1,5-lactone + H2O <=> D-Gluconic acid (R01519, EC 3.1.1.17). Catalysed by gluconolactonase: RGN (103262466).

[Modules complete in this genome]
* Serine biosynthesis, glycerate-3P => serine (M00020)
* Citrate cycle, first carbon oxidation, oxaloacetate => 2-oxoglutarate (M00010)
* Citrate cycle, second carbon oxidation, 2-oxoglutarate => oxaloacetate (M00011)
* Glycolysis, core module involving three-carbon compounds (M00002)
* Pentose phosphate pathway (Pentose phosphate cycle) (M00004)
* PRPP biosynthesis, ribose-5P => PRPP (M00005)
* Pentose phosphate pathway, oxidative phase, glucose-6P => ribulose-5P (M00006)
* Glycolysis (Embden-Meyerhof pathway), glucose => pyruvate (M00001)
* Pentose phosphate pathway, non-oxidative phase, fructose-6P => ribose-5P (M00007)
* Citrate cycle (TCA cycle, Krebs cycle) (M00009)
* Propanoyl-CoA metabolism, propanoyl-CoA => succinyl-CoA (M00741)
* Glycine cleavage system (M00621)
* Pyruvate oxidation, pyruvate => acetyl-CoA (M00307)
